Cardiolipin Biosynthesis CL(8:0/13:0/i-16:0/a-25:0) (SMP0669257)

Organism: Rattus norvegicus
Category: Metabolite Pathway / Metabolic
Propagated by homology from SMP0227824

Description
Cardiolipin (CL) is an important component of the inner mitochondrial membrane where it constitutes about 20% of the total lipid composition. It is essential for the optimal function of numerous enzymes that are involved in mitochondrial energy metabolism (Wikipedia). Cardiolipin biosynthesis occurs mainly in the mitochondria, but there also exists an alternative synthesis route for CDP-diacylglycerol that takes place in the endoplasmic reticulum. This second route may supplement this pathway. All membrane-localized enzymes are coloured dark green in the image. First, dihydroxyacetone phosphate (or glycerone phosphate) from glycolysis is used by the cytosolic enzyme glycerol-3-phosphate dehydrogenase [NAD(+)] to synthesize sn-glycerol 3-phosphate. Second, the mitochondrial outer membrane enzyme glycerol-3-phosphate acyltransferase esterifies an acyl-group to the sn-1 position of sn-glycerol 3-phosphate to form 1-acyl-sn-glycerol 3-phosphate (lysophosphatidic acid or LPA). Third, the enzyme 1-acyl-sn-glycerol-3-phosphate acyltransferase converts LPA into phosphatidic acid (PA or 1,2-diacyl-sn-glycerol 3-phosphate) by esterifying an acyl-group to the sn-2 position of the glycerol backbone. PA is then transferred to the inner mitochondrial membrane to continue cardiolipin synthesis. Fourth, magnesium-dependent phosphatidate cytidylyltransferase catalyzes the conversion of PA into CDP-diacylglycerol. Fifth, CDP-diacylglycerol--glycerol-3-phosphate 3-phosphatidyltransferase synthesizes phosphatidylglycerophosphate (PGP). Sixth, phosphatidylglycerophosphatase and protein-tyrosine phosphatase dephosphorylates PGP to form phosphatidylglycerol (PG). Last, cardiolipin synthase catalyzes the synthesis of cardiolipin by transferring a phosphatidyl group from a second CDP-diacylglycerol to PG. It requires a divalent metal cation cofactor.

References
PMID 15057822, PMID 22673903, PMID 15489334, PMID 15632090